Biotin metabolism in an organism or community that the file does not name
Subsystem of gel_base_model (margu2/iGEL604-GEM), a genome-scale metabolic model of an organism or community that the file does not name. It holds 17 reactions and 10 genes.

reaction | equation | compartment | EC | gene rule | PMID
R03209: 6-Carboxyhyxanoate:CoA ligase (AMP-forming) | ATP + CoA + Pimelate <=> Diphosphate + AMP + 6-Carboxyhexanoyl-CoA | system | 6.2.1.14 | IB49_02360 | -
R03210: 6-Carboxyhexanoyl-CoA:L-alanine C-carboxyhexanoyltransferase (decarboxylating) | L-Alanine + 6-Carboxyhexanoyl-CoA <=> CoA + CO2 + 8-Amino-7-oxononanoate | system | 2.3.1.47 | IB49_02360 | -
R03231: S-Adenosyl-L-methionine:8-amino-7-oxononanoate aminotransferase | S-Adenosyl-L-methionine + 8-Amino-7-oxononanoate <=> 7,8-Diaminononanoate + S-Adenosyl-4-methylthio-2-oxobutanoate | system | 2.6.1.62 | IB49_07180 | -
R03182: 7,8-Diaminononanoate:carbon-dioxide cyclo-ligase | ATP + CO2 + 7,8-Diaminononanoate <=> ADP + Orthophosphate + Dethiobiotin | system | 6.3.3.3 | IB49_07185 | -
R01078: dethiobiotin:sulfur sulfurtransferase | 2 S-Adenosyl-L-methionine + 2 H+ + Dethiobiotin + 2 e- + Sulfur donor <=> 2 L-Methionine + Biotin + 2 5'-Deoxyadenosine | system | 2.8.1.6 | IB49_18190 | -
R01074: biotin:CoA ligase (AMP-forming); | ATP + Biotin <=> Diphosphate + Biotinyl-5'-AMP | system | 6.2.1.11, 6.3.4.9, 6.3.4.10, 6.3.4.11 | IB49_02665 | -
R10127: biotin:NADP+ S-oxidoreductase (biotin S-oxide-forming) | NADPH + H+ + Biotin sulfoxide <=> H2O + NADP+ + Biotin | system | 1.-.-.- | IB49_10055 | -
R10699: L-lysine:8-amino-7-oxononanoate aminotransferase | L-Lysine + 8-Amino-7-oxononanoate <=> 7,8-Diaminononanoate + L-2-Aminoadipate 6-semialdehyde | system | 2.6.1.105 | IB49_07180 | -
R10124: pimeloyl-[acyl-carrier protein]:L-alanine C-pimeloyltransferase (decarboxylating) | L-Alanine + Pimeloyl-[acyl-carrier protein] <=> CO2 + Acyl-carrier protein + 8-Amino-7-oxononanoate | system | 2.3.1.47 | IB49_02360 | -
R10115: malonyl-[acyl-carrier protein]-methyl-ester:malonyl-[acyl-carrier protein] C-acyltransferase | Malonyl-[acyl-carrier protein] + Malonyl-[acp] methyl ester <=> CO2 + Acyl-carrier protein + 3-Ketoglutaryl-[acp] methyl ester | system | 2.3.1.41, 2.3.1.179 | IB49_14345 | -
R10119: glutaryl-[acp]-methyl-ester:malonyl-[acyl-carrier protein] C-acyltransferase (decarboxylating) | Malonyl-[acyl-carrier protein] + Glutaryl-[acp] methyl ester <=> CO2 + Acyl-carrier protein + 3-Ketopimeloyl-[acp] methyl ester | system | 2.3.1.41, 2.3.1.179 | IB49_14345 | -
R10120: 3-hydroxypimeloyl-[acp]-methyl-ester:NADP+ oxidoreductase | NADPH + H+ + 3-Ketopimeloyl-[acp] methyl ester <=> NADP+ + 3-Hydroxypimeloyl-[acp] methyl ester | system | 1.1.1.100 | IB49_16180 | -
R10121: 3-hydroxypimeloyl-[acp]-methyl-ester hydro-lyase | 3-Hydroxypimeloyl-[acp] methyl ester <=> H2O + Enoylpimeloyl-[acp] methyl ester | system | 4.2.1.59 | IB49_09195 | -
R10122: pimelyl-[acyl-carrier protein]-methyl-ester:NADP+ oxidoreductase | NADPH + H+ + Enoylpimeloyl-[acp] methyl ester <=> NADP+ + Pimeloyl-[acyl-carrier protein] methyl ester | system | 1.3.1.10 | IB49_14495 | -
R10116: 3-hydroxyglutaryl-[acp]-methyl-ester:NADP+ oxidoreductase | NADPH + H+ + 3-Ketoglutaryl-[acp] methyl ester <=> NADP+ + 3-Hydroxyglutaryl-[acp] methyl ester | system | 1.1.1.100 | IB49_16180 | -
R10117: 3-hydroxyglutaryl-[acp]-methyl-ester hydro-lyase | 3-Hydroxyglutaryl-[acp] methyl ester <=> H2O + Enoylglutaryl-[acp] methyl ester | system | 4.2.1.59 | IB49_09195 | -
R10118: glutaryl-[acp]-methyl-ester:NADP+ oxidoreductase | NADPH + H+ + Enoylglutaryl-[acp] methyl ester <=> NADP+ + Glutaryl-[acp] methyl ester | system | 1.3.1.10 | IB49_14495 | -